# Nucleotide excision repair - Brucella melitensis NI
KEGG pathway bmw03420
Organism: Brucella melitensis NI (Prokaryotes > Bacteria > Alphaproteobacteria > Brucella)
Projected from a reference pathway through KEGG orthologs, so not all of it need apply to this organism.
Class: Genetic Information Processing > Replication and repair

[Genes]
* BMNI_II0545: transcription-repair coupling factor [K03723; EC 5.6.2.4]
* BMNI_I1077: excinuclease ABC, A subunit [K03701]
* BMNI_I1457: excinuclease ABC subunit B [K03702]
* BMNI_I0695: excinuclease ABC subunit C [K03703]
* BMNI_I1367: DNA helicase II [K03657; EC 5.6.2.4]
* BMNI_I0123: DNA polymerase I [K02335; EC 2.7.7.7]
* BMNI_I1374: DNA ligase, NAD-dependent [K01972; EC 6.5.1.2]
